EMBL GEMs Laribacter hongkongensis HLHK9: Reactions with no subsystem
Organism: Laribacter hongkongensis HLHK9
12 reactions and 10 genes.

1. L-alanine dehydrogenase (ALAD_syn), EC 1.4.1.1
   H+ + Nicotinamide adenine dinucleotide - reduced + Ammonium + Pyruvate → L-Alanine + H2O + Nicotinamide adenine dinucleotide  (cytosol)
   Genes: WP_012697680.1

2. Biomass reaction (Growth)
   0.000215957 10-Formyltetrahydrofolate + 0.497466 L-Alanine + 0.000215957 S-Adenosyl-L-methionine + 0.286451 L-Arginine + 0.233442 L-Asparagine + 0.233442 L-Aspartate + 52.4155 ATP + 0.00504062 Calcium + 0.00504062 Chloride + 0.000557809 Coenzyme A + 9.68419e-05 Co2+ + 0.129292 CTP + 0.000686609 Cu2+ + 0.0886878 L-Cysteine + 0.0253397 DATP + 0.0261638 DCTP + 0.0261638 DGTP + 0.0253397 DTTP + 0.000215957 Flavin adenine dinucleotide oxidized + 0.00650293 Fe2+ + 0.00756142 Fe3+ + 0.254849 L-Glutamine + 0.254849 L-Glutamate + 0.59329 Glycine + 0.208303 GTP + 47.0666 H2O + 0.0917461 L-Histidine + 0.281354 L-Isoleucine + 0.189029 Potassium + 0.436303 L-Leucine + 0.332324 L-Lysine + 0.148832 L-Methionine + 0.00840103 Magnesium + 0.000215957 5,10-Methylenetetrahydrofolate + 0.000669178 Mn2+ + 9.68419e-05 Menaquinol 8 + 0.00177318 Nicotinamide adenine dinucleotide + 0.000432883 Nicotinamide adenine dinucleotide phosphate + 0.179414 L-Phenylalanine + 0.214074 L-Proline + 0.000215957 Pyridoxal 5'-phosphate + 0.000215957 Riboflavin + 0.208977 L-Serine + 0.004201 Sulfate + 0.000215957 5,6,7,8-Tetrahydrofolate + 0.000215957 Thiamine diphosphate + 0.245675 L-Threonine + 0.0550478 L-Tryptophan + 0.133541 L-Tyrosine + 0.0968419 Undecaprenyl-diphospho-N-acetylmuramoyl-(N-acetylglucosamine)-L-ala-D-glu-meso-2,6-diaminopimeloyl-D-ala-D-ala + 0.139553 UTP + 0.409798 L-Valine + 0.000330231 Zinc → 52.2462 ADP + 52.2462 H+ + 52.242 Phosphate + 0.749462 Diphosphate  (cytosol)

3. CYSS2, EC 2.5.1.47
   O-Acetyl-L-serine + Thiosulfate → Acetate + S-Sulfo-L-cysteine  (cytosol)
   Genes: WP_012696739.1

4. Cystathionine b synthase (CYSTS_2)
   L-Homocysteine + L-Serine → H2O + L Cystathionine  (cytosol)

5. Cystathionine g lyase (CYSTGL_1)
   H2O + L Cystathionine → 2-Oxobutanoate + L-Cysteine + Ammonium  (cytosol)
   Genes: WP_012696201.1

6. 3 hydroxyacyl CoA dehydratase  3 hydroxydodecanoyl CoA (ECOAH5_2)
   (S)-3-Hydroxydodecanoyl-CoA ⇌ H2O + Trans Dodec 2 enoyl CoA  (cytosol)
   Genes: WP_012695709.1

7. Glutaredoxin reductase (GRXR), EC 1.8.4.2
   Glutaredoxin (oxidized) + 2 Reduced glutathione → Glutaredoxin (reduced) + Oxidized glutathione  (cytosol)
   Genes: WP_012695988.1 or WP_012698280.1

8. 3 hydroxyacyl CoA dehydrogenase  acetoacetyl CoA (HACD1_2)
   Acetoacetyl-CoA + H+ + Nicotinamide adenine dinucleotide - reduced ⇌ Nicotinamide adenine dinucleotide + S 3 Hydroxybutyryl CoA  (cytosol)
   Genes: WP_012695699.1 or WP_012697081.1

9. 3 hydroxyacyl CoA dehydratase  3 hydroxybutanoyl CoA (ECOAH1_2)
   S 3 Hydroxybutyryl CoA ⇌ Crotonoyl-CoA + H2O  (cytosol)
   Genes: WP_012695709.1

10. 3-ketoacyl-CoA thiolase (KAT2), EC 2.3.1.9
   3-Oxohexanoyl-CoA + Coenzyme A → Acetyl-CoA + Butanoyl-CoA  (cytosol)
   Genes: WP_012695697.1

11. Hydroxymethylglutaryl CoA synthase (ir) (HMGCOASi), EC 2.3.3.10
   Acetoacetyl-CoA + Acetyl-CoA + H2O → Coenzyme A + H+ + Hydroxymethylglutaryl CoA  (cytosol)

12. Succinyldiaminopimelate transaminase (SDPTAi), EC 2.6.1.17
   L-Glutamate + N-Succinyl-2-L-amino-6-oxoheptanedioate → 2-Oxoglutarate + N-Succinyl-LL-2,6-diaminoheptanedioate  (cytosol)
   Genes: WP_012697388.1

Genes: WP_012697680.1, WP_012696739.1, WP_012696201.1, WP_012695709.1, WP_012695988.1, WP_012698280.1, WP_012695699.1, WP_012697081.1, WP_012695697.1, WP_012697388.1